Gluconeogenesis in Homo sapiens
Subsystem of S1SBMLmodel (MolecularBioinformatics/NAD-GSMM), a genome-scale metabolic model of Homo sapiens. It holds 3 reactions and 4 genes.

reaction | equation | compartment | EC | gene rule | PMID
G6PPer alpha-D-Glucose 6-phosphate + H2O --> alpha-D-Glucose + Orthophosphate | D-Glucose 6-phosphate + H2O → D-Glucose + Orthophosphate | unknownCompartment1 | 3.1.3.9 | G6PC1 | - Closed in the default model.
FBP beta-D-Fructose 1,6-bisphosphate + H2O --> beta-D-Fructose 6-phosphate + Orthophosphate | D-Fructose 1,6-bisphosphate + H2O → D-Fructose 6-phosphate + Orthophosphate | unknownCompartment1 | 3.1.3.11 | FBP1 or FBP2 | - Closed in the default model.
PEPCK GTP + oxaloacetate --> GDP + phosphoenolpyruvate + CO2 | GTP + Oxaloacetate → CO2 + GDP + Phosphoenolpyruvate | unknownCompartment1 | 4.1.1.32 | PCK1 | -